Butanoate metabolism in Escherichia coli O111 H8 str CVM9570
Subsystem of AGORA2 Escherichia coli O111 H8 str CVM9570, a genome-scale metabolic model of Escherichia coli O111 H8 str CVM9570, version 2.01. It holds 7 reactions and 7 genes.

1. (S)-3-Hydroxybutanoyl-coa[c] 3-epimerase (3HBCOAE), EC 5.1.2.3
   (S)-3-hydroxybutanoyl-CoA(4-) <=> (R)-3-hydroxybutanoyl-CoA(4-)  (cytosol)
   Genes: BD98_RS13940 or BD98_RS03040

2. (R)-3-Hydroxybutanoate:NAD+ oxidoreductase (BDH), EC 1.1.1.30
   (R)-3-hydroxybutyrate + NAD+ <=> Acetoacetate + H+ + NADH  (cytosol)
   Genes: BD98_RS01255

3. glutaryl-CoA dehydrogenase (GLUTCOADH2), EC 1.3.8.6
   FAD + glutaryl-CoA(5-) + H+ => crotonoyl-CoA(4-) + CO2 + FADH2  (cytosol)

4. acyl-CoA dehydrogenase (butanoyl-CoA) (ACOAD1), EC 1.3.8.1
   crotonoyl-CoA(4-) + H+ + NADH <=> Butanoyl-CoA + NAD+  (cytosol)
   Genes: BD98_RS24580

5. malate decarboxylating oxidoreductase (decarboxylating) (MALDDH), EC 1.1.1.83
   D-Malate + NAD+ => CO2 + NADH + Pyruvate  (cytosol)
   Genes: BD98_RS28390 and BD98_RS28390

6. succinate-semialdehyde dehydrogenase (NAD), reversible (SSALxr), EC 1.2.1.16, 1.2.1.24
   H2O + NAD+ + Succinic semialdehyde <=> 2 H+ + NADH + Succinate  (cytosol)
   Genes: BD98_RS16235

7. succinate-semialdehyde dehydrogenase (NADP), reversible (SSALyr), EC 1.2.1.16
   H2O + NADP+ + Succinic semialdehyde <=> 2 H+ + NADPH + Succinate  (cytosol)
   Genes: BD98_RS01995